Bile acid metabolism in Lactobacillus johnsonii FI9785
Subsystem of AGORA2 Lactobacillus johnsonii FI9785, a genome-scale metabolic model of Lactobacillus johnsonii FI9785, version 2.01. It holds 6 reactions and 4 genes.
Reactions are grouped by the subsystem they have in other AGORA2 strains.

1. Glycochenodeoxycholate hydrolysis by bile salt hydrolase (EC 3.5.1.24)
   glycochenodeoxycholate + Water → chenodeoxycholate + Glycine + proton  (extracellular)
   Genes: 633699.4.56.peg or 633699.4.781.peg or 633699.4.976.peg

2. Glycocholate hydrolysis by bile salt hydrolase (EC 3.5.1.24)
   glycocholate + Water → Cholate + Glycine + proton  (extracellular)
   Genes: 633699.4.56.peg or 633699.4.781.peg or 633699.4.976.peg

3. Glycodeoxycholate hydrolysis by bile salt hydrolase (EC 3.5.1.24)
   Glycodeoxycholic Acid + Water → deoxycholic acid + Glycine + proton  (extracellular)
   Genes: FI9785_RS06920

4. Taurochenodeoxycholate hydrolysis by bile salt hydrolase (EC 3.5.1.24, EC 3.5.1.74)
   Water + taurochenodeoxycholate → chenodeoxycholate + proton + Taurine  (extracellular)
   Genes: 633699.4.56.peg or 633699.4.781.peg or 633699.4.976.peg

5. Taurocholate hydrolysis by bile salt hydrolase (EC 3.5.1.24)
   Water + taurocholate → Cholate + proton + Taurine  (extracellular)
   Genes: 633699.4.56.peg or 633699.4.781.peg or 633699.4.976.peg

6. Taurodeoxycholate hydrolysis by bile salt hydrolase (EC 3.5.1.24)
   Water + Taurodeoxycholic acid → deoxycholic acid + Taurine  (extracellular)
   Genes: FI9785_RS06920